Fatty Acid Degradation in an organism or community that the file does not name
Subsystem of iFpraus_v_1_0 (TimBlokker/Metabolic_modeling), a genome-scale metabolic model of an organism or community that the file does not name. It holds 8 reactions and 4 genes.

reaction | equation | compartment | EC | gene rule | PMID
BTCOAACCOAT: Butyryl-CoA:acetate CoA-transferase | Butanoyl-CoA + Acetate -> Acetyl-CoA + Butyrate (n-C4:0) | cytoplasm | - | FAEPRAA2165_01575 | -
ACACT1r: acetyl-CoA C-acetyltransferase | 2 Acetyl-CoA <-> Acetoacetyl-CoA + CoA | cytoplasm | 2.3.1.9 | FAEPRAA2165_01578 | -
HACD1: 3-hydroxyacyl-CoA dehydrogenase (acetoacetyl-CoA) | H+ + Acetoacetyl-CoA + NADH <-> NAD+ + (S)-3-Hydroxybutanoyl-CoA | cytoplasm | 1.1.1.35 | FAEPRAA2165_01580 | -
ECOAH1: 3-hydroxyacyl-CoA dehydratase (3-hydroxybutanoyl-CoA) | (S)-3-Hydroxybutanoyl-CoA <-> H2O + Crotonoyl-CoA | cytoplasm | 4.2.1.17 | FAEPRAA2165_01579 | -
PHPB2: acetoacetyl-CoA reductase | H+ + NADPH + Acetoacetyl-CoA <-> NADP+ + (S)-3-Hydroxybutanoyl-CoA | cytoplasm | 1.1.1.36 | FAEPRAA2165_01580 | -
ECOAH9: 2-Methylprop-2-enoyl-CoA (2-Methylbut-2-enoyl-CoA) | H2O + 2-methylcrotonoyl-CoA(4-) <-> (2S,3S)-3-hydroxy-2-methylbutanoyl-CoA(4-) | cytoplasm | - | FAEPRAA2165_01579 | -
HACD9: 3-hydroxyacyl-CoA dehydrogenase (2-Methylacetoacetyl-CoA) | NAD+ + (2S,3S)-3-hydroxy-2-methylbutanoyl-CoA(4-) <-> H+ + NADH + 2-methylacetoacetyl-CoA(4-) | cytoplasm | 1.1.1.35 | FAEPRAA2165_01580 | -
PPCOAACCOAT: Butyryl-CoA:acetate CoA-transferase (propionyl-CoA) | Acetate + Propanoyl-CoA -> Acetyl-CoA + Propionate (n-C3:0) | cytoplasm | - | FAEPRAA2165_01575 | -